De Novo Triacylglycerol Biosynthesis TG(i-20:0/i-19:0/i-21:0) (SMP0040588, PW041492)

Organism: Homo sapiens
Category: Metabolic

Reactions:
1. NADH + Dihydroxyacetone phosphate + Hydrogen Ion => NAD + Glycerol 3-phosphate; catalyst: Glycerol-3-phosphate dehydrogenase [NAD(+)], cytoplasmic (GPD1)
2. Isoeicosanoyl-CoA + Glycerol 3-phosphate => Coenzyme A + LPA(i-20:0/0:0); catalyst: Glycerol-3-phosphate acyltransferase 1, mitochondrial (GPAM)
3. LPA(i-20:0/0:0) + Isononadecanoyl-CoA => Coenzyme A + PA(i-20:0/i-19:0); catalyst: 1-acyl-sn-glycerol-3-phosphate acyltransferase alpha (AGPAT1)
4. Water + PA(i-20:0/i-19:0) => DG(i-20:0/i-19:0/0:0) + Phosphate; catalyst: Phosphatidate phosphatase LPIN1 (LPIN1)
5. DG(i-20:0/i-19:0/0:0) + Isoheneicosanoyl-CoA => Coenzyme A + TG(i-20:0/i-19:0/i-21:0); catalyst: Diacylglycerol O-acyltransferase 1 (DGAT1)

Linked pathways:
Glycolysis via Dihydroxyacetone phosphate

Proteins:
Glycerol-3-phosphate acyltransferase 1, mitochondrial (GPAM, Q9HCL2); Glycerol-3-phosphate dehydrogenase [NAD(+)], cytoplasmic (GPD1, P21695); 1-acyl-sn-glycerol-3-phosphate acyltransferase alpha (AGPAT1, Q99943); Diacylglycerol O-acyltransferase 1 (DGAT1, O75907); Phosphatidate phosphatase LPIN1 (LPIN1, Q14693)

Metabolites:
Coenzyme A; DG(i-20:0/i-19:0/0:0); Dihydroxyacetone phosphate; Glycerol 3-phosphate; Hydrogen Ion; Isoeicosanoyl-CoA; Isoheneicosanoyl-CoA; Isononadecanoyl-CoA; LPA(i-20:0/0:0); NAD; NADH; PA(i-20:0/i-19:0); Phosphate; TG(i-20:0/i-19:0/i-21:0); Water

Description:
A triglyceride (TG, triacylglycerol, TAG, or triacylglyceride) is an ester derived from glycerol and three fatty acids. Triglycerides are the main constituents of body fat in humans and other animals, as well as vegetable fat. They are also present in the blood to enable the bidirectional transference of adipose fat and blood glucose from the liver, and are a major component of human skin oils. (Wikipedia) De novo biosynthesis of triglycerides is also known as the phosphatidic acid pathway, and it is mainly associated with the liver and adipose tissue. All membrane-localized enzymes are coloured dark green in the image. First, dihydroxyacetone phosphate (or glycerone phosphate) from glycolysis is used by the cytosolic enzyme glycerol-3-phosphate dehydrogenase [NAD(+)] to synthesize sn-glycerol 3-phosphate. Second, the mitochondrial outer membrane enzyme glycerol-3-phosphate acyltransferase esterifies an acyl-group to the sn-1 position of sn-glycerol 3-phosphate to form 1-acyl-sn-glycerol 3-phosphate (lysophosphatidic acid or LPA). The next three steps are localized to the endoplasmic reticulum membrane. The enzyme 1-acyl-sn-glycerol-3-phosphate acyltransferase converts LPA into phosphatidic acid (1,2-diacyl-sn-glycerol 3-phosphate) by esterifying an acyl-group to the sn-2 position of the glycerol backbone. Next, magnesium-dependent phosphatidate phosphatase catalyzes the conversion of phosphatidic acid into diacylglycerol. Last, the enzyme diacylglycerol O-acyltransferase synthesizes triacylglycerol from diacylglycerol and a fatty acyl-CoA.

References:
PMID 18238778, PMID 21873652, PMID 16214399, PMID 8944226, PMID 24549054, PMID 7772607, PMID 14702039, PMID 17974005